One subsystem of mko_bigg_model (xinlia/BuildGEM), a genome-scale metabolic model of Methylomonas koyamae: 21 reactions.
The model file names no subsystems; reactions are grouped by the subsystem or pathway that their identifiers have in BiGG, VMH, KEGG or MetaCyc, so a group may be only a fragment of its pathway.

reaction | equation | compartment | EC | gene rule | PMID
Indole 3 pyruvate decarboxylase | Indolepyruvate C11H8NO3 + H+ => Indole 3 acetaldehyde C10H9NO + CO2 | cytosol | 4.1.1.43, 4.1.1.74 | - | -
3-deoxy-D-arabino-heptulosonate 7-phosphate synthetase | D-Erythrose 4-phosphate + H2O + Phosphoenolpyruvate => 2-Dehydro-3-deoxy-D-arabino-heptonate 7-phosphate + Phosphate | cytosol | 2.5.1.54 | - | -
3-dehydroquinate synthase | 2-Dehydro-3-deoxy-D-arabino-heptonate 7-phosphate => 3-Dehydroquinate + Phosphate | cytosol | 4.2.3.4 | - | -
3-dehydroquinate dehydratase, irreversible | 3-Dehydroquinate => 3-Dehydroshikimate + H2O | cytosol | 4.2.1.10 | - | -
Shikimate dehydrogenase | 3-Dehydroshikimate + H+ + Nicotinamide adenine dinucleotide phosphate - reduced => Nicotinamide adenine dinucleotide phosphate + Shikimate | cytosol | 1.1.1.25, 1.1.1.282 | - | -
Shikimate kinase | Shikimate + ATP C10H12N5O13P3 => Shikimate 5-phosphate + ADP C10H12N5O10P2 + H+ | cytosol | 2.7.1.71 | - | -
3-phosphoshikimate 1-carboxyvinyltransferase | Phosphoenolpyruvate + Shikimate 5-phosphate => 5-O-(1-Carboxyvinyl)-3-phosphoshikimate + Phosphate | cytosol | 2.5.1.19 | - | -
Chorismate synthase | 5-O-(1-Carboxyvinyl)-3-phosphoshikimate => Chorismate + Phosphate | cytosol | 4.2.3.5 | - | -
Chorismate mutase | Chorismate => Prephenate | cytosol | 5.4.99.5 | - | -
Prephenate dehydrogenase | Nicotinamide adenine dinucleotide + Prephenate => 3-(4-Hydroxyphenyl)pyruvate + CO2 + Nicotinamide adenine dinucleotide - reduced | cytosol | 1.3.1.12 | - | -
Prephenate dehydratase | H+ + Prephenate => Phenylpyruvate + CO2 + H2O | cytosol | 4.2.1.51, 4.2.1.91 | - | -
Anthranilate synthase | Chorismate + L-Glutamine => Anthranilate + L-Glutamate + H+ + Pyruvate | cytosol | 4.1.3.27 | - | -
Anthranilate phosphoribosyltransferase | Anthranilate + 5-Phospho-alpha-D-ribose 1-diphosphate => N-(5-Phospho-D-ribosyl)anthranilate + Diphosphate | cytosol | 2.4.2.18 | - | -
Phosphoribosylanthranilate isomerase (irreversible) | N-(5-Phospho-D-ribosyl)anthranilate => 1-(2-Carboxyphenylamino)-1-deoxy-D-ribulose 5-phosphate | cytosol | 5.3.1.24 | - | -
Indole-3-glycerol-phosphate synthase | 1-(2-Carboxyphenylamino)-1-deoxy-D-ribulose 5-phosphate + H+ => C'-(3-Indolyl)-glycerol 3-phosphate + CO2 + H2O | cytosol | 4.1.1.48 | - | -
Tryptophan synthase (indoleglycerol phosphate) | C'-(3-Indolyl)-glycerol 3-phosphate + L-Serine => L-Tryptophan + Glyceraldehyde 3-phosphate + H2O | cytosol | 4.2.1.20 | - | -
Tryptophan synthase (indoleglycerol phosphate) | C'-(3-Indolyl)-glycerol 3-phosphate => Indole + Glyceraldehyde 3-phosphate | cytosol | 4.1.2.8, 4.2.1.20 | - | -
Tryptophan synthase (indole) | Indole + L-Serine => H2O + L-Tryptophan | cytosol | 4.2.1.122, 4.2.1.20 | - | -
Phenylalanine transaminase | 2-Oxoglutarate + L-Phenylalanine => L-Glutamate + Phenylpyruvate | cytosol | 2.6.1.1, 2.6.1.5, 2.6.1.57, 2.6.1.9 | - | -
Tyrosine transaminase | 2-Oxoglutarate + L-Tyrosine => 3-(4-Hydroxyphenyl)pyruvate + L-Glutamate | cytosol | 2.6.1.1, 2.6.1.5, 2.6.1.57, 2.6.1.9 | - | -
Amidase | Indole 3 acetamide C10H10N2O + H2O => Indole 3 acetate C10H8NO2 + Ammonium | cytosol | 3.5.1.4 | - | -

Subsystem: Tyrosine, Tryptophan, and Phenylalanine Metabolism